One subsystem of AGORA2 Bacteroides vulgatus ERR2230095, a genome-scale metabolic model of Bacteroides vulgatus ERR2230095, version 2.01: 12 reactions and 12 genes.

reaction | equation | compartment | EC | gene rule | PMID
adenylsuccinate lyase | N6-(1,2-Dicarboxyethyl)-AMP <-> AMP + Fumarate | cytosol | 4.3.2.2 | ERR2230095.contigs.RAST.CDS.4364 | -
adenylosuccinate lyase | (S)-2-[5-Amino-1-(5-phospho-D-ribosyl)imidazole-4-carboxamido]succinate <-> 5-Amino-1-(5-Phospho-D-ribosyl)imidazole-4-carboxamide + Fumarate | cytosol | 4.3.2.2 | ERR2230095.contigs.RAST.CDS.4364 | -
Phosphoribosylaminoimidazolecarboxamide Formyltransferase | 10-Formyltetrahydrofolate + 5-Amino-1-(5-Phospho-D-ribosyl)imidazole-4-carboxamide <-> 5-Formamido-1-(5-phospho-D-ribosyl)imidazole-4-carboxamide + 5,6,7,8-Tetrahydrofolate | cytosol | 2.1.2.3 | (ERR2230095.contigs.RAST.CDS.4080 or ERR2230095.contigs.RAST.CDS.4295) and (ERR2230095.contigs.RAST.CDS.4295 or ERR2230095.contigs.RAST.CDS.4080) | -
IMP Cyclohydrolase | H2O + IMP <-> 5-Formamido-1-(5-phospho-D-ribosyl)imidazole-4-carboxamide | cytosol | 2.1.2.3, 3.5.4.10 | (ERR2230095.contigs.RAST.CDS.4295 or ERR2230095.contigs.RAST.CDS.4080) and (ERR2230095.contigs.RAST.CDS.4295 or ERR2230095.contigs.RAST.CDS.4080) | -
Glutamine Phosphoribosyldiphosphate Amidotransferase | L-glutamine + H2O + 5-Phospho-alpha-D-ribose 1-diphosphate -> L-glutamate + Diphosphate + 5-Phospho-beta-D-ribosylamine | cytosol | 2.4.2.14 | ERR2230095.contigs.RAST.CDS.3872 or ERR2230095.contigs.RAST.CDS.165 | -
phosphoribosylglycinamide synthetase | ATP + Glycine + 5-Phospho-beta-D-ribosylamine -> ADP + N1-(5-Phospho-D-ribosyl)glycinamide + H+ + phosphate | cytosol | 6.3.4.13 | ERR2230095.contigs.RAST.CDS.4634 | -
phosphoribosylglycinamide formyltransferase, irreversible | 10-Formyltetrahydrofolate + N1-(5-Phospho-D-ribosyl)glycinamide -> N2-Formyl-N1-(5-phospho-D-ribosyl)glycinamide + H+ + 5,6,7,8-Tetrahydrofolate | cytosol | 2.1.2.2 | ERR2230095.contigs.RAST.CDS.4581 | -
Phosphoribosylformylglycinamidine Synthase | ATP + N2-Formyl-N1-(5-phospho-D-ribosyl)glycinamide + L-glutamine + H2O -> ADP + 2-(Formamido)-N1-(5-phospho-D-ribosyl)acetamidine + L-glutamate + H+ + phosphate | cytosol | 6.3.5.3 | ERR2230095.contigs.RAST.CDS.2564 and ERR2230095.contigs.RAST.CDS.2564 and unknown gene | -
phosphoribosylaminoimidazole synthase | ATP + 2-(Formamido)-N1-(5-phospho-D-ribosyl)acetamidine -> ADP + 5-amino-1-(5-phospho-D-ribosyl)imidazole + 2 H+ + phosphate | cytosol | 6.3.3.1 | ERR2230095.contigs.RAST.CDS.2551 | -
Phosphoribosylaminoimidazole carboxylase | 5-amino-1-(5-phospho-D-ribosyl)imidazole + ATP + Bicarbonate -> 5-amino-1-(5-phospho-D-ribosyl)imidazole-4-carboxylate + ADP + H+ + phosphate | cytosol | 4.1.1.21 | ERR2230095.contigs.RAST.CDS.1884 and unknown gene | -
phosphoribosylaminoimidazolesuccinocarboxamide synthase | 5-amino-1-(5-phospho-D-ribosyl)imidazole-4-carboxylate + L-aspartate + ATP -> (S)-2-[5-Amino-1-(5-phospho-D-ribosyl)imidazole-4-carboxamido]succinate + ADP + H+ + phosphate | cytosol | 6.3.2.6 | ERR2230095.contigs.RAST.CDS.393 | -
GAR transformylase-T | ATP + Formate + N1-(5-Phospho-D-ribosyl)glycinamide -> ADP + N2-Formyl-N1-(5-phospho-D-ribosyl)glycinamide + H+ + phosphate | cytosol | 2.1.2.- | ERR2230095.contigs.RAST.CDS.1675 | -

Subsystem: Purine synthesis